Polycyclic aromatic hydrocarbon degradation in Neisseria meningitidis serogroup B (strain MC58)
Subsystem of Path2Models BMID000000140712, a genome-scale metabolic model of Neisseria meningitidis serogroup B (strain MC58). It holds 3 reactions and 1 gene.
The model assigns no subsystems; reactions are grouped by the KEGG pathway of their KEGG reaction, so a group may be only a fragment of its pathway. Arrows are two-way because the pipeline did not curate directions.

1. R05657 (MNXR59905_i), EC 2.1.1.-
   1-phenanthrol + CH3-R ⇌ L-argininium(1+) + 1-methoxyphenanthrene  (intracellular)
   Genes: NMB1441
   KEGG R05657

2. R09180 (MNXR61052_i), EC 2.1.1.-
   CH3-R + 1-Hydroxy-6-methoxypyrene ⇌ 1,6-Dimethoxypyrene + L-argininium(1+)  (intracellular)
   Genes: NMB1441
   KEGG R09180

3. R09177 (MNXR18659_i), EC 2.1.1.-
   H(+) + S-adenosyl-L-homocysteine + 1-Methoxypyrene ⇌ S-adenosyl-L-methionine + 1-Hydroxypyrene  (intracellular)
   Genes: NMB1441
   KEGG R09177